Nitrotoluene degradation - Streptomyces sp. Mg1
KEGG pathway strm00633
Organism: Streptomyces sp. Mg1 (Prokaryotes > Bacteria > Actinomycetota > Streptomyces)
Genes are placed on KEGG's reference pathway by orthology. The organism may not use every step.
Class: Metabolism > Xenobiotics biodegradation and metabolism

Reactions
* Trinitrotoluene => 4-Hydroxylamino-2,6-dinitrotoluene. Trinitrotoluene + 2 NADPH + 2 H+ <=> 4-Hydroxylamino-2,6-dinitrotoluene + 2 NADP+ + H2O (R08014, EC 1.-.-.-). Catalysed by N-ethylmaleimide reductase: M444_02815, M444_03205, M444_35595, M444_36505.
* 2,4-Diamino-6-nitrotoluene <=> 2,4-Diamino-6-hydroxylaminotoluene (R08034, EC 1.12.99.6). Catalysed by hydrogenase large subunit: M444_04330; hydrogenase small subunit: M444_04335.
* Trinitrotoluene => 4-Hydroxylamino-2,6-dinitrotoluene. Trinitrotoluene + 2 NADH + 2 H+ <=> 4-Hydroxylamino-2,6-dinitrotoluene + 2 NAD+ + H2O (R08017, EC 1.-.-.-). Catalysed by N-ethylmaleimide reductase: M444_02815, M444_03205, M444_35595, M444_36505.
* Trinitrotoluene => 2-Hydroxylamino-4,6-dinitrotoluene. Trinitrotoluene + 2 NADH + 2 H+ <=> 2-Hydroxylamino-4,6-dinitrotoluene + 2 NAD+ + H2O (R08042, EC 1.-.-.-). Catalysed by N-ethylmaleimide reductase: M444_02815, M444_03205, M444_35595, M444_36505.

Compounds on the reference map, across all species
4-Cresol; (S)-Methylmalonate semialdehyde; 2,4-Dinitrotoluene; 2,4-Diaminotoluene; Trinitrotoluene; 4-Hydroxylamino-2,6-dinitrotoluene; 2-Hydroxylamino-4,6-dinitrotoluene; 4-Amino-2,6-dinitrotoluene; 2-Amino-4,6-dinitrotoluene; 2,4-Diamino-6-nitrotoluene; 2,6-Diamino-4-nitrotoluene; 2-Amino-4-nitrotoluene; 2,4-Diamino-6-hydroxylaminotoluene; 2,4,6-Triaminotoluene; 2,4,6-Trihydroxytoluene; 2,4-Dihydroxylamino-6-nitrotoluene; 4-Amino-2-hydroxylamino-6-nitrotoluene; 4,4',6,6'-Tetranitro-2,2'-azoxytoluene; 2,4',6,6'-Tetranitro-2',4-azoxytoluene; 2,2',6,6'-Tetranitro-4,4'-azoxytoluene; 2-Amino-5-hydroxyl-4-hydroxylamino-6-nitrotoluene; 4-Acetamido-2-amino-6-nitrotoluene; 4-Methyl-5-nitrocatechol; 2-Hydroxy-5-methylquinone; 2,4,5-Trihydroxytoluene; cis,cis-2,4-Dihydroxy-5-methyl-6-oxo-2,4-hexadienoate; 4-Amino-2-nitrotoluene

Related pathways
* Valine, leucine and isoleucine degradation; Toluene degradation
